359786.13 (emmamglass/PATHGENN): Glycolysis / Gluconeogenesis
Organism: Staphylococcus aureus subsp. aureus JH9
31 reactions and 56 genes.
The model file names no subsystems; reactions are grouped by the subsystem or pathway that their identifiers have in BiGG, VMH, KEGG or MetaCyc, so a group may be only a fragment of its pathway.
Gene identifiers with a prefix, such as sah:SaurJH1_2569, appear to be sequence matches in KEGG and can belong to other species.

reaction | equation | compartment | EC | gene rule | PMID
Phosphoglucomutase | Glucose-1-phosphate ⇌ D-glucose-6-phosphate | cytosol | 5.4.2.2, 5.4.2.5 | sah:SaurJH1_2569 or salx:SALLE_v1c03860 | -
Glucose-6-Phosphate Isomerase | D-glucose-6-phosphate ⇌ beta-D-Glucose 6-phosphate | cytosol | 5.1.3.15, 5.3.1.9 | sau:SA0823 or sah:SaurJH1_2811 or eio:H9L01_02140 | -
Glucokinase | beta-D-Glucose + ATP ⇌ beta-D-Glucose 6-phosphate + ADP + H+ | cytosol | 2.7.1.1, 2.7.1.2 | hee:hmeg3_19115 or para:BTO02_05230 or sau:SA1377 or mnr:ACZ75_24340 or mtim:DIR46_18455 or twi:Thewi_1123 or bkw:BkAM31D_08240 | -
Glucose-6-Phosphate Isomerase | beta-D-Glucose 6-phosphate ⇌ D-fructose-6-phosphate | cytosol | 5.3.1.9 | sau:SA0823 or sah:SaurJH1_2811 or eio:H9L01_02140 | -
Salicin 6-phosphate glucohydrolase | Salicin-6P + H2O ⇌ Saligenin + beta-D-Glucose 6-phosphate | cytosol | 3.2.1.86 | sau:SA0256 | -
Arbutin 6-phosphate glucohydrolase | Arbutin-6P + H2O ⇌ Quinol + beta-D-Glucose 6-phosphate | cytosol | 3.2.1.86 | sau:SA0256 | -
2-Phospho-D-glycerate 2,3-phosphomutase | 3-Phosphoglycerate ⇌ 2-Phospho-D-glycerate | cytosol | 5.4.2.1, 5.4.2.11, 5.4.2.12 | sau:SA2204 or sah:SaurJH1_0816 or seqi:A6J79_07920 or sah:SaurJH1_0435 | -
14-3-2-protein | 2-Phospho-D-glycerate ⇌ H2O + Phosphoenolpyruvate | cytosol | 4.2.1.11 | sau:SA0731 | -
ATP:pyruvate 2-O-phosphotransferase | ADP + Phosphoenolpyruvate + H+ ⇌ ATP + Pyruvate | cytosol | 2.7.1.40 | sau:SA1520 | -
pyruvate dehydrogenase E1 component alpha subunit | Pyruvate + TPP + H+ → CO2 + 2-Hydroxyethyl-ThPP | cytosol | 1.2.4.1, 2.2.1.6, 4.1.1.1 | sau:SA1859 or sau:SA1860 or sau:SA0943-1 or sau:SA0944 or sau:SA2008 | -
2-(alpha-Hydroxyethyl)thiamine diphosphate:lipoamide | Lipoamide + 2-Hydroxyethyl-ThPP ⇌ TPP + S-Acetyldihydrolipoamide | cytosol | 1.2.4.1 | sau:SA0943-1 or sau:SA0944 | -
DIHYDLIPACETRANS-RXN | Acetyl-CoA + Dihydrolipoamide ⇌ S-Acetyldihydrolipoamide + CoA | cytosol | 2.3.1.12 | sau:SA0945 | -
(S)-Lactate:NAD+ oxidoreductase | L-Lactate + NAD ⇌ NADH + Pyruvate + H+ | cytosol | 1.1.1.27 | sau:SA2395 or sau:SA0232 | -
pyruvate synthase | 2 Oxidizedferredoxin + CoA + Pyruvate ⇌ 2 Reducedferredoxin + CO2 + Acetyl-CoA + H+ | cytosol | 1.2.7.-, 1.2.7.1 | sau:SA1131 or sau:SA1132 | -
ATP:oxaloacetate carboxy-lyase (transphosphorylating) | ATP + Oxaloacetate ⇌ ADP + CO2 + Phosphoenolpyruvate | cytosol | 4.1.1.49 | sau:SA1609 | -
ATP:alpha-D-glucose 6-phosphotransferase | ALPHA-D-GLUCOSE + ATP ⇌ 6-O-phosphonato-alpha-D-glucopyranose + ADP + H+ | cytosol | 2.7.1.1, 2.7.1.2 | hee:hmeg3_19115 or para:BTO02_05230 or sau:SA1377 or mnr:ACZ75_24340 or mtim:DIR46_18455 or twi:Thewi_1123 or bkw:BkAM31D_08240 | -
Protein-N(pai)-phosphohistidine:sugar N(pai)-phosphotransferase | Protein N-pros-phosphohistidine + ALPHA-D-GLUCOSE ⇌ Protein histidine + 6-O-phosphonato-alpha-D-glucopyranose | cytosol | 2.7.1.69 | vhl:BME96_14850 or sau:SA0183 or sah:SaurJH1_2614 or sau:SA1255 or sau:SA0233 | -
Protein-N(pai)-phosphohistidine:sugar N(pai)-phosphotransferase | Salicin + Protein N-pros-phosphohistidine ⇌ Salicin-6P + Protein histidine | cytosol | 2.7.1.69 | vhl:BME96_14850 or sau:SA1255 | -
Protein-N(pai)-phosphohistidine:sugar N(pai)-phosphotransferase | Ursin + Protein N-pros-phosphohistidine ⇌ Arbutin-6P + Protein histidine | cytosol | 2.7.1.69 | vhl:BME96_14850 or sau:SA1255 | -
RXN-6182 | 6-O-phosphonato-alpha-D-glucopyranose ⇌ 6-O-phosphonato-beta-D-fructofuranose | cytosol | 5.3.1.9 | sau:SA0823 or sah:SaurJH1_2811 or eio:H9L01_02140 | -
6-phosphofructokinase | ATP + 6-O-phosphonato-beta-D-fructofuranose ⇌ 1,6-di-O-phosphonato-beta-D-fructofuranose + ADP + H+ | cytosol | 2.7.1.11 | sah:SaurJH1_1789 | -
1,6-Diphosphofructose aldolase | 1,6-di-O-phosphonato-beta-D-fructofuranose ⇌ Glycerone-phosphate + Glyceraldehyde3-phosphate | cytosol | 4.1.2.13 | sau:SA1927 or sau:SA2399 | -
Triosephosphate Isomerase | Glyceraldehyde3-phosphate ⇌ Glycerone-phosphate | cytosol | 5.3.1.1 | sau:SA0729 | -
3-phosphoglyceraldehyde dehydrogenase | NAD + Phosphate + Glyceraldehyde3-phosphate ⇌ 1,3-Bisphospho-D-glycerate + NADH + H+ | cytosol | 1.2.1.12, 1.2.1.59 | sau:SA0727 or sah:SaurJH1_1778 | -
3-PGK | ATP + 3-Phosphoglycerate ⇌ ADP + 1,3-Bisphospho-D-glycerate | cytosol | 2.7.2.3 | sau:SA0728 | -
D-fructose 1,6-diphosphatase | H2O + 1,6-di-O-phosphonato-beta-D-fructofuranose ⇌ Phosphate + 6-O-phosphonato-beta-D-fructofuranose | cytosol | 3.1.3.11 | sau:SA2304 | -
Enzyme N6-(Dihydrolipoyl)Lysine:Nad+ Oxidoreductase; Dihydrolipoyl Dehydrogenase | Dihydrolipoamide-E + NAD ⇌ Enzyme N6-(lipoyl)lysine + NADH + H+ | cytosol | 1.8.1.4 | sau:SA1349 or sau:SA0946 | -
Aldose 1-epimerase | D-Glucose ⇌ beta-D-Glucose | cytosol | 5.1.3.3 | sau:SA2129 | -
ALCOHOL-DEHYDROG-RXN | Ethanol + NAD ⇌ NADH + H+ + Acetaldehyde | cytosol | 1.1.1.1, 1.1.1.71 | ene:ENT_01630 or sah:SaurJH1_0643 or reh:H16_B1699 or sau:SA0143 | -
Aldehyde Dehydrogenase, Putative (Aldh) | H2O + NAD + Acetaldehyde ⇌ NADH + Acetate + 2 H+ | cytosol | 1.2.1.3, 1.2.1.5 | sau:SA1924 or sah:SaurJH1_2010 or sau:SA0162 | -
Acetyl-Coa Synthetase | ATP + CoA + Acetate → PPi + AMP + Acetyl-CoA + H+ | cytosol | 6.2.1.1 | sau:SA2402 or sah:SaurJH1_1823 or lok:Loa_02491 | -

Genes: sah:SaurJH1_2569, salx:SALLE_v1c03860, sau:SA2402, sah:SaurJH1_1823, lok:Loa_02491, sau:SA1859, sau:SA1860, sau:SA0943-1, sau:SA0944, sau:SA2008, sau:SA0727, sah:SaurJH1_1778, sau:SA1924, sah:SaurJH1_2010, sau:SA0162, sau:SA2204, sah:SaurJH1_0816, seqi:A6J79_07920, sah:SaurJH1_0435, hee:hmeg3_19115, para:BTO02_05230, sau:SA1377, mnr:ACZ75_24340, mtim:DIR46_18455, twi:Thewi_1123, bkw:BkAM31D_08240, sau:SA1520, sau:SA2395, sau:SA0232, vhl:BME96_14850, sau:SA0183, sah:SaurJH1_2614, sau:SA1255, sau:SA0233, sau:SA0823, sah:SaurJH1_2811, eio:H9L01_02140, sau:SA1349, sau:SA0946, sau:SA1131, sau:SA1132, sau:SA0729, sau:SA0731, sau:SA2129, sau:SA0945, ene:ENT_01630, sah:SaurJH1_0643, reh:H16_B1699, sau:SA0143, sah:SaurJH1_1789, sau:SA1927, sau:SA2399, sau:SA1609, sau:SA2304, sau:SA0256, sau:SA0728